One subsystem of KBase model GCF_900011245.1, a genome-scale metabolic model of Bradyrhizobium sp.: 12 reactions and 33 genes.
The model file names no subsystems; reactions are grouped by the subsystem or pathway that their identifiers have in BiGG, VMH, KEGG or MetaCyc, so a group may be only a fragment of its pathway.

reaction | equation | compartment | EC | gene rule | PMID
hydrogenase (ubiquinone-8: 2 protons) | 2 H+ [cytosol] + H2 [cytosol] + Ubiquinone-8 [cytosol] → 2 H+ [extracellular space] + Ubiquinol-8 [cytosol] | several | 1.18.99.1 | BN2626_RS04595 and BN2626_RS34720 | -
succinate dehyrdogenase | FADH2 + Ubiquinone-8 → FAD + H+ + Ubiquinol-8 | cytosol | - | (BN2626_RS01675 and BN2626_RS01670 and BN2626_RS25650) or BN2626_RS01685 or BN2626_RS01680 | -
quinone reductase | NADH + H+ + 2-Demethylmenaquinone 8 → NAD + 2-Demethylmenaquinol 8 | cytosol | 1.6.5.2, 1.6.5.3 | BN2626_RS13260 and BN2626_RS18060 | -
Glucose dehydrogenase (ubiquinone-8 as acceptor) | H2O [cytosol] + D-Glucose [cytosol] + Ubiquinone-8 [extracellular space] → H+ [cytosol] + GLCN [cytosol] + Ubiquinol-8 [extracellular space] | several | - | BN2626_RS25565 | -
NAD(P) transhydrogenase | NADH [cytosol] + NADP [cytosol] + 2 H+ [extracellular space] ⇌ NAD [cytosol] + NADPH [cytosol] + 2 H+ [cytosol] | several | 1.6.1.1 | BN2626_RS21370 and BN2626_RS21360 and BN2626_RS21365 | -
lactate oxidation | L-Lactate + Ubiquinone-8 → Pyruvate + Ubiquinol-8 | cytosol | 1.1.2.3 | BN2626_RS32680 and BN2626_RS14200 | -
Nitrate reductase (Ubiquinol-8) | 2 H+ [cytosol] + Nitrate [cytosol] + Ubiquinol-8 [cytosol] → H2O [cytosol] + 2 H+ [extracellular space] + Nitrite [cytosol] + Ubiquinone-8 [cytosol] | several | 1.7.99.4 | (BN2626_RS09040 and BN2626_RS22110 and BN2626_RS33620) or BN2626_RS21755 or (BN2626_RS21745 and BN2626_RS21750) | -
Nitrate reductase (Menaquinol-8) | 2 H+ [cytosol] + Nitrate [cytosol] + Menaquinol 8 [cytosol] ⇌ H2O [cytosol] + 2 H+ [extracellular space] + Nitrite [cytosol] + Menaquinone 8 [cytosol] | several | - | (BN2626_RS09040 and BN2626_RS22110 and BN2626_RS33620) or BN2626_RS21755 | -
NADH dehydrogenase (menaquinone-8 & 0 protons) | NADH + H+ + Menaquinone 8 → NAD + Menaquinol 8 | cytosol | 1.6.5.3 | BN2626_RS13260 and BN2626_RS18060 | -
cytochrome oxidase bd (menaquinol-8: 2 protons) | 0.5 O2 [cytosol] + 2 H+ [cytosol] + Menaquinol 8 [cytosol] → H2O [cytosol] + 2 H+ [extracellular space] + Menaquinone 8 [cytosol] | several | - | BN2626_RS11180 or (BN2626_RS09520 and BN2626_RS03085) or BN2626_RS34720 or BN2626_RS11185 or (BN2626_RS03075 and BN2626_RS09510) or BN2626_RS34725 or BN2626_RS01685 or (BN2626_RS09505 and BN2626_RS03070) or (BN2626_RS09515 and BN2626_RS03080) | -
glycerol-3-phosphate dehydrogenase (menaquinone-8) | Glycerol-3-phosphate + Menaquinone 8 → Glycerone-phosphate + Menaquinol 8 | cytosol | 1.1.99.5 | BN2626_RS11460 | -
L-Lactate dehydrogenase (menaquinone) | L-Lactate + Menaquinone 8 → Pyruvate + Menaquinol 8 | cytosol | 1.1.2.3 | BN2626_RS32680 and BN2626_RS14200 | -

Genes: BN2626_RS04595, BN2626_RS34720, BN2626_RS01675, BN2626_RS01670, BN2626_RS25650, BN2626_RS01685, BN2626_RS01680, BN2626_RS13260, BN2626_RS18060, BN2626_RS25565, BN2626_RS21370, BN2626_RS21360, BN2626_RS21365, BN2626_RS32680, BN2626_RS14200, BN2626_RS11460, BN2626_RS09040, BN2626_RS22110, BN2626_RS33620, BN2626_RS21755, BN2626_RS21745, BN2626_RS21750, BN2626_RS11180, BN2626_RS09520, BN2626_RS03085, BN2626_RS11185, BN2626_RS03075, BN2626_RS09510, BN2626_RS34725, BN2626_RS09505, BN2626_RS03070, BN2626_RS09515, BN2626_RS03080

Subsystem: Oxidative Phosphorylation